EcuniculiEC2 (maureencarey/paradigm): Oxidative Phosphorylation
Organism: an organism or community that the file does not name
8 reactions and 8 genes.
The model file names no subsystems; reactions are grouped by the subsystem or pathway that their identifiers have in BiGG, VMH, KEGG or MetaCyc, so a group may be only a fragment of its pathway.

1. Thioredoxin reductase (NADPH), EC 1.6.4.5, 1.8.1.9
   H+ + NADPH + Oxidized thioredoxin → NADP+ + Reduced thioredoxin  (cytoplasm)
   Genes: AEWQ_020880-t26_1-p1

2. Glycerol-3-phosphate dehydrogenase (menaquinone-8)
   Glycerol 3-phosphate + Menaquinone 8 → Dihydroxyacetone phosphate + Menaquinol 8  (cytoplasm)
   Genes: AEWQ_100790-t26_1-p1

3. Glycerol-3-phosphate dehydrogenase (ubiquinone-8)
   Glycerol 3-phosphate + Ubiquinone-8 → Dihydroxyacetone phosphate + Ubiquinol-8  (cytoplasm)
   Genes: AEWQ_100790-t26_1-p1

4. Calcium transport via ABC system, EC 3.6.3.8
   ATP [cytoplasm] + Calcium [extracellular] + H2O [cytoplasm] → ADP [cytoplasm] + Calcium [cytoplasm] + H+ [cytoplasm] + Phosphate [cytoplasm]
   Genes: AEWQ_020250-t26_1-p1 or AEWQ_091470-t26_1-p1

5. Glycerol-3-phosphate dehydrogenase (demethylmenaquinone-8), EC 1.1.99.5
   2-Demethylmenaquinone 8 + Glycerol 3-phosphate → 2-Demethylmenaquinol 8 + Dihydroxyacetone phosphate  (cytoplasm)
   Genes: AEWQ_100790-t26_1-p1

6. ATP synthase (four protons for one ATP), EC 3.6.3.14
   ADP [cytoplasm] + 4 H+ [extracellular] + Phosphate [cytoplasm] → ATP [cytoplasm] + H2O [cytoplasm] + 3 H+ [cytoplasm]
   Genes: (AEWQ_091830-t26_1-p1 and AEWQ_100960-t26_1-p1 and AEWQ_111280-t26_1-p1) or (AEWQ_091830-t26_1-p1 and AEWQ_100960-t26_1-p1) or (AEWQ_100960-t26_1-p1 and AEWQ_100960-t26_1-p1) or (AEWQ_100960-t26_1-p1 and AEWQ_111280-t26_1-p1) or AEWQ_100960-t26_1-p1

7. Inorganic diphosphatase, EC 3.6.1.1
   H2O + Diphosphate → 2 Phosphate  (cytoplasm)
   Genes: AEWQ_100240-t26_1-p1

8. Inorganic pyrophosphatase, EC 3.6.1.1
   H2O + Diphosphate → 2 Phosphate  (cytoplasm)
   Genes: AEWQ_100240-t26_1-p1

Genes: AEWQ_020880-t26_1-p1, AEWQ_100790-t26_1-p1, AEWQ_020250-t26_1-p1, AEWQ_091470-t26_1-p1, AEWQ_091830-t26_1-p1, AEWQ_100960-t26_1-p1, AEWQ_111280-t26_1-p1, AEWQ_100240-t26_1-p1